Metabolic pathways - Helicobacter pylori oki898 (part 2 of 4)
KEGG pathway hpyj01100
Organism: Helicobacter pylori oki898 (Prokaryotes > Bacteria > Campylobacterota > Helicobacter)
Genes are placed on KEGG's reference pathway by orthology. The organism may not use every step.
Only part of this genome's gene assignments is listed here.

Menaquinone biosynthesis, modified futalosine pathway (module M00931, complete in this genome):
1) Chorismate <=> 3-[(1-Carboxyvinyl)oxy]benzoate. Chorismate <=> 3-[(1-Carboxyvinyl)oxy]benzoate + H2O (R10666, EC 4.2.1.151). Catalysed by chorismate dehydratase: HPOKI898_03145.
2) 3-[(1-Carboxyvinyl)oxy]benzoate <=> 6-Amino-6-deoxyfutalosine. S-Adenosyl-L-methionine + 3-[(1-Carboxyvinyl)oxy]benzoate + H2O <=> 6-Amino-6-deoxyfutalosine + L-Methionine + HCO3- (R10667, EC 2.5.1.120). Catalysed by aminodeoxyfutalosine synthase: HPOKI898_03740.
3) 6-Amino-6-deoxyfutalosine <=> Dehypoxanthine futalosine. 6-Amino-6-deoxyfutalosine + H2O <=> Dehypoxanthine futalosine + Adenine (R10668, EC 3.2.2.30). Catalysed by adenosylhomocysteine/aminodeoxyfutalosine nucleosidase: HPOKI898_00740.
4) Dehypoxanthine futalosine <=> Cyclic dehypoxanthine futalosine. Dehypoxanthine futalosine + S-Adenosyl-L-methionine <=> Cyclic dehypoxanthine futalosine + 5'-Deoxyadenosine + L-Methionine (R08588, EC 1.21.98.1). Catalysed by cyclic dehypoxanthinyl futalosine synthase: HPOKI898_03730.
5) Cyclic dehypoxanthine futalosine <=> 1,4-Dihydroxy-6-naphthoate. Cyclic dehypoxanthine futalosine <=> 1,4-Dihydroxy-6-naphthoate + Glycerone (R08589, EC 4.1.99.29). Catalysed by 5,8-dihydroxy-2-naphthoate synthase: HPOKI898_01070.

Adenine ribonucleotide biosynthesis, IMP => ADP,ATP (module M00049, complete in this genome):
1) IMP <=> N6-(1,2-Dicarboxyethyl)-AMP. GTP + IMP + L-Aspartate <=> GDP + Orthophosphate + N6-(1,2-Dicarboxyethyl)-AMP (R01135, EC 6.3.4.4). Catalysed by adenylosuccinate synthase: HPOKI898_01580.
2) N6-(1,2-Dicarboxyethyl)-AMP <=> AMP. N6-(1,2-Dicarboxyethyl)-AMP <=> Fumarate + AMP (R01083, EC 4.3.2.2). Catalysed by adenylosuccinate lyase: HPOKI898_05855.
3) AMP <=> ADP. ATP + AMP <=> 2 ADP (R00127, EC 2.7.4.3). Catalysed by adenylate kinase: HPOKI898_03925.
4) ADP <=> ATP. ATP + NDP <=> ADP + Nucleoside triphosphate (R00331, EC 2.7.4.6). Catalysed by nucleoside-diphosphate kinase: ndk.

CMP-KDO biosynthesis, ribulose-5P => CMP-KDO (module M00063, complete in this genome):
1) D-Ribulose 5-phosphate <=> D-Arabinose 5-phosphate. D-Arabinose 5-phosphate <=> D-Ribulose 5-phosphate (R01530, EC 5.3.1.13). Catalysed by arabinose-5-phosphate isomerase: HPOKI898_07205.
2) D-Arabinose 5-phosphate <=> 3-Deoxy-D-manno-octulosonate 8-phosphate. 3-Deoxy-D-manno-octulosonate 8-phosphate + Orthophosphate <=> Phosphoenolpyruvate + D-Arabinose 5-phosphate + H2O (R03254, EC 2.5.1.55). Catalysed by 2-dehydro-3-deoxyphosphooctonate aldolase (KDO 8-P synthase): HPOKI898_00015.
3) 3-Deoxy-D-manno-octulosonate 8-phosphate <=> 3-Deoxy-D-manno-octulosonate. 3-Deoxy-D-manno-octulosonate 8-phosphate + H2O <=> 3-Deoxy-D-manno-octulosonate + Orthophosphate (R03350, EC 3.1.3.45). Catalysed by 3-deoxy-D-manno-octulosonate 8-phosphate phosphatase (KDO 8-P phosphatase): HPOKI898_08070.
4) 3-Deoxy-D-manno-octulosonate <=> CMP-3-deoxy-D-manno-octulosonate. CTP + 3-Deoxy-D-manno-octulosonate <=> Diphosphate + CMP-3-deoxy-D-manno-octulosonate (R03351, EC 2.7.7.38). Catalysed by 3-deoxy-manno-octulosonate cytidylyltransferase (CMP-KDO synthetase): HPOKI898_01455.

Entner-Doudoroff pathway, glucose-6P => glyceraldehyde-3P + pyruvate (module M00008, complete in this genome):
1) beta-D-Glucose 6-phosphate <=> D-Glucono-1,5-lactone 6-phosphate. beta-D-Glucose 6-phosphate + NADP+ <=> D-Glucono-1,5-lactone 6-phosphate + NADPH + H+ (R02736, EC 1.1.1.363, 1.1.1.49). Catalysed by glucose-6-phosphate 1-dehydrogenase: HPOKI898_05790.
2) D-Glucono-1,5-lactone 6-phosphate <=> 6-Phospho-D-gluconate. D-Glucono-1,5-lactone 6-phosphate + H2O <=> 6-Phospho-D-gluconate (R02035, EC 3.1.1.31). Catalysed by 6-phosphogluconolactonase: HPOKI898_05795.
3) 6-Phospho-D-gluconate <=> 2-Dehydro-3-deoxy-6-phospho-D-gluconate. 6-Phospho-D-gluconate <=> 2-Dehydro-3-deoxy-6-phospho-D-gluconate + H2O (R02036, EC 4.2.1.12). Catalysed by phosphogluconate dehydratase: HPOKI898_05785.
4) 2-Dehydro-3-deoxy-6-phospho-D-gluconate <=> D-Glyceraldehyde 3-phosphate + Pyruvate (R05605, EC 4.1.2.14). Catalysed by 2-dehydro-3-deoxyphosphogluconate aldolase / (4S)-4-hydroxy-2-oxoglutarate aldolase: HPOKI898_05780.

Thiamine salvage pathway, HMP/HET => TMP (module M00899, complete in this genome):
1) 5-(2-Hydroxyethyl)-4-methylthiazole <=> 4-Methyl-5-(2-phosphooxyethyl)thiazole. ATP + 5-(2-Hydroxyethyl)-4-methylthiazole <=> ADP + 4-Methyl-5-(2-phosphooxyethyl)thiazole (R04448, EC 2.7.1.50). Catalysed by hydroxyethylthiazole kinase: HPOKI898_02800.
2) New starting compound: 4-Amino-5-hydroxymethyl-2-methylpyrimidine <=> 4-Amino-2-methyl-5-(phosphooxymethyl)pyrimidine. ATP + 4-Amino-5-hydroxymethyl-2-methylpyrimidine <=> ADP + 4-Amino-2-methyl-5-(phosphooxymethyl)pyrimidine (R03471, EC 2.7.1.49). Catalysed by hydroxymethylpyrimidine/phosphomethylpyrimidine kinase: HPOKI898_02805.
3) 4-Amino-2-methyl-5-(phosphooxymethyl)pyrimidine <=> 4-Amino-5-hydroxymethyl-2-methylpyrimidine diphosphate. ATP + 4-Amino-2-methyl-5-(phosphooxymethyl)pyrimidine <=> ADP + 4-Amino-5-hydroxymethyl-2-methylpyrimidine diphosphate (R04509, EC 2.7.4.7). Catalysed by hydroxymethylpyrimidine/phosphomethylpyrimidine kinase: HPOKI898_02805.
4) 4-Amino-5-hydroxymethyl-2-methylpyrimidine diphosphate + 4-Methyl-5-(2-phosphooxyethyl)thiazole <=> Thiamin monophosphate. 4-Amino-5-hydroxymethyl-2-methylpyrimidine diphosphate + 4-Methyl-5-(2-phosphooxyethyl)thiazole <=> Diphosphate + Thiamin monophosphate (R03223, EC 2.5.1.3). Catalysed by thiamine-phosphate pyrophosphorylase: HPOKI898_02810.

UDP-Glc biosynthesis, Glc => UDP-Glc (module M00549, complete in this genome):
1) alpha-D-Glucose <=> alpha-D-Glucose 6-phosphate. ATP + alpha-D-Glucose <=> ADP + alpha-D-Glucose 6-phosphate (R01786, EC 2.7.1.2). Catalysed by glucokinase: HPOKI898_05800.
2) alpha-D-Glucose 6-phosphate <=> D-Glucose 1-phosphate. D-Glucose 1-phosphate <=> alpha-D-Glucose 6-phosphate (R00959, EC 5.4.2.2). Catalysed by phosphomannomutase / phosphoglucomutase: HPOKI898_06770.
3) D-Glucose 1-phosphate <=> UDP-glucose. UTP + D-Glucose 1-phosphate <=> Diphosphate + UDP-glucose (R00289, EC 2.7.7.9). Catalysed by UTP--glucose-1-phosphate uridylyltransferase: HPOKI898_03780.

Phosphatidylethanolamine (PE) biosynthesis, PA => PS => PE (module M00093, complete in this genome):
1) Phosphatidate <=> CDP-diacylglycerol. CTP + Phosphatidate <=> Diphosphate + CDP-diacylglycerol (R01799, EC 2.7.7.41). Catalysed by phosphatidate cytidylyltransferase: HPOKI898_01375.
2) CDP-diacylglycerol <=> Phosphatidylserine. CDP-diacylglycerol + L-Serine <=> CMP + Phosphatidylserine (R01800, EC 2.7.8.8). Catalysed by CDP-diacylglycerol---serine O-phosphatidyltransferase: HPOKI898_02185.
3) Phosphatidylserine <=> Phosphatidylethanolamine. Phosphatidylserine <=> Phosphatidylethanolamine + CO2 (R02055, EC 4.1.1.65). Catalysed by phosphatidylserine decarboxylase: HPOKI898_00485.

Cysteine biosynthesis, serine => cysteine (module M00021, complete in this genome):
1) L-Serine <=> O-Acetyl-L-serine. L-Serine + Acetyl-CoA <=> O-Acetyl-L-serine + CoA (R00586, EC 2.3.1.30). Catalysed by serine O-acetyltransferase: HPOKI898_06410.
2) O-Acetyl-L-serine + Hydrogen sulfide <=> L-Cysteine. O-Acetyl-L-serine + Hydrogen sulfide <=> L-Cysteine + Acetate (R00897, EC 2.5.1.47). Catalysed by cysteine synthase: HPOKI898_00840.

Phosphate acetyltransferase-acetate kinase pathway, acetyl-CoA => acetate (module M00579, complete in this genome):
1) Acetyl-CoA <=> Acetyl phosphate. Acetyl-CoA + Orthophosphate <=> CoA + Acetyl phosphate (R00230, EC 2.3.1.8). Catalysed by phosphate acetyltransferase: HPOKI898_04740.
2) Acetyl phosphate <=> Acetate. ATP + Acetate <=> ADP + Acetyl phosphate (R00315, EC 2.7.2.1). Catalysed by acetate kinase: HPOKI898_04735.

Proline degradation, proline => glutamate (module M00970, complete in this genome):
1) L-Proline <=> (S)-1-Pyrroline-5-carboxylate. L-Proline + Quinone <=> (S)-1-Pyrroline-5-carboxylate + Hydroquinone (R01253, EC 1.5.5.2). Catalysed by RHH-type transcriptional regulator, proline utilization regulon repressor / proline dehydrogenase / delta 1-pyrroline-5-carboxylate dehydrogenase: HPOKI898_00550.
2) (S)-1-Pyrroline-5-carboxylate <=> L-Glutamate 5-semialdehyde. L-Glutamate 5-semialdehyde <=> (S)-1-Pyrroline-5-carboxylate + H2O (R03314). Non-enzymatic.
3) L-Glutamate 5-semialdehyde <=> L-Glutamate. L-Glutamate 5-semialdehyde + NADP+ + H2O <=> L-Glutamate + NADPH + H+ (R13148, EC 1.2.1.88). Catalysed by RHH-type transcriptional regulator, proline utilization regulon repressor / proline dehydrogenase / delta 1-pyrroline-5-carboxylate dehydrogenase: HPOKI898_00550.

GDP-L-Fuc biosynthesis, GDP-Man => GDP-L-Fuc (module M01016, complete in this genome):
1) GDP-mannose <=> GDP-4-dehydro-6-deoxy-D-mannose. GDP-mannose <=> GDP-4-dehydro-6-deoxy-D-mannose + H2O (R00888, EC 4.2.1.47). Catalysed by GDPmannose 4,6-dehydratase: HPOKI898_00255.
2) GDP-4-dehydro-6-deoxy-D-mannose <=> GDP-L-fucose. GDP-L-fucose + NADP+ <=> GDP-4-dehydro-6-deoxy-D-mannose + NADPH + H+ (R05692, EC 1.1.1.271). Catalysed by GDP-L-fucose synthase: HPOKI898_00260.

Citrate cycle (TCA cycle, Krebs cycle) (module M00009, partly present):
1) Acetyl-CoA + Oxaloacetate <=> Citrate. Reaction R00351 (gltA), as in step 1 of module M00010.
2) Citrate <=> Isocitrate. Reaction R01325 (HPOKI898_03140), as in step 2 of module M00010. Then: Reaction R01900 (HPOKI898_03140), as in step 2 of module M00010. Alternatively: Reaction R01324 (HPOKI898_03140), as in step 2 of module M00010.
3) Isocitrate <=> 2-Oxoglutarate. Reaction R01899 (HPOKI898_00175), as in step 3 of module M00010. Then: Reaction R00268 (HPOKI898_00175), as in step 3 of module M00010. Alternatively: Reaction R00267 (HPOKI898_00175), as in step 3 of module M00010.
4) 2-Oxoglutarate + Enzyme N6-(lipoyl)lysine => [Dihydrolipoyllysine-residue succinyltransferase] S-succinyldihydrolipoyllysine. Reaction R00621 then R03316 or R01700.
5) [Dihydrolipoyllysine-residue succinyltransferase] S-succinyldihydrolipoyllysine => Succinyl-CoA + Enzyme N6-(dihydrolipoyl)lysine. Reaction R02570.
6) Enzyme N6-(dihydrolipoyl)lysine <=> Enzyme N6-(lipoyl)lysine. Reaction R07618.
Alternative to steps 4-5: 2-Oxoglutarate <=> Succinyl-CoA. 2 Reduced ferredoxin + Succinyl-CoA + CO2 + 2 H+ <=> 2 Oxidized ferredoxin + 2-Oxoglutarate + CoA (R01197, EC 1.2.7.11, 1.2.7.3). Catalysed by 2-oxoglutarate/2-oxoacid ferredoxin oxidoreductase subunit alpha: HPOKI898_04065; 2-oxoglutarate/2-oxoacid ferredoxin oxidoreductase subunit beta: HPOKI898_04060; 2-oxoglutarate ferredoxin oxidoreductase subunit delta: HPOKI898_04070; 2-oxoglutarate ferredoxin oxidoreductase subunit gamma: oorC (HPOKI898_04055).
7) Succinyl-CoA <=> Succinate. Reaction R00405 or R00432 or R00727 or R10343.
8) Succinate <=> Fumarate. Quinone + Succinate <=> Hydroquinone + Fumarate (R02164, EC 1.3.5.1). Catalysed by succinate dehydrogenase flavoprotein subunit: HPOKI898_01260; succinate dehydrogenase iron-sulfur subunit: frdB (HPOKI898_01255); succinate dehydrogenase subunit C: HPOKI898_01265.
9) Fumarate <=> (S)-Malate. (S)-Malate <=> Fumarate + H2O (R01082, EC 4.2.1.2). Catalysed by fumarate hydratase, class II: fumC (HPOKI898_07015).
10) (S)-Malate <=> Oxaloacetate. (S)-Malate + Quinone <=> Oxaloacetate + Hydroquinone (R00361, EC 1.1.5.4). Catalysed by malate dehydrogenase (quinone): HPOKI898_00725.

Reductive pentose phosphate cycle (Calvin cycle) (module M00165, partly present):
1) CO2 + D-Ribulose 1,5-bisphosphate <=> 3-Phospho-D-glycerate. Reaction R00024.
2) 3-Phospho-D-glycerate <=> 3-Phospho-D-glyceroyl phosphate. ATP + 3-Phospho-D-glycerate <=> ADP + 3-Phospho-D-glyceroyl phosphate (R01512, EC 2.7.2.3). Catalysed by phosphoglycerate kinase: pgk (HPOKI898_07115).
3) 3-Phospho-D-glyceroyl phosphate <=> D-Glyceraldehyde 3-phosphate. D-Glyceraldehyde 3-phosphate + Orthophosphate + NAD+ <=> 3-Phospho-D-glyceroyl phosphate + NADH + H+ (R01061, EC 1.2.1.12). Catalysed by glyceraldehyde 3-phosphate dehydrogenase (phosphorylating): HPOKI898_04810, HPOKI898_07120.
4) D-Glyceraldehyde 3-phosphate <=> Glycerone phosphate (R01015, EC 5.3.1.1). Catalysed by triosephosphate isomerase (TIM): HPOKI898_01270.
5) D-Glyceraldehyde 3-phosphate + Glycerone phosphate <=> D-Fructose 1,6-bisphosphate. D-Fructose 1,6-bisphosphate <=> Glycerone phosphate + D-Glyceraldehyde 3-phosphate (R01068, EC 4.1.2.13). Catalysed by fructose-bisphosphate aldolase, class II: HPOKI898_01195.
6) D-Fructose 1,6-bisphosphate <=> D-Fructose 6-phosphate. D-Fructose 1,6-bisphosphate + H2O <=> D-Fructose 6-phosphate + Orthophosphate (R00762, EC 3.1.3.11). Catalysed by fructose-1,6-bisphosphatase I: HPOKI898_07875.
7) D-Fructose 6-phosphate + D-Glyceraldehyde 3-phosphate <=> D-Erythrose 4-phosphate + D-Xylulose 5-phosphate. Reaction R01067 (HPOKI898_02100), as in step 1 of module M00007.
8) D-Erythrose 4-phosphate + Glycerone phosphate <=> Sedoheptulose 1,7-bisphosphate. Sedoheptulose 1,7-bisphosphate <=> Glycerone phosphate + D-Erythrose 4-phosphate (R01829, EC 4.1.2.13). Catalysed by fructose-bisphosphate aldolase, class II: HPOKI898_01195.
9) From the product of step 7: D-Erythrose 4-phosphate + D-Fructose 6-phosphate <=> Sedoheptulose 7-phosphate + D-Glyceraldehyde 3-phosphate. Reaction R08575 (HPOKI898_07570), as in step 2 of module M00007.
10) From the product of step 8: Sedoheptulose 1,7-bisphosphate <=> Sedoheptulose 7-phosphate. Reaction R01845.
11) Sedoheptulose 7-phosphate + D-Glyceraldehyde 3-phosphate <=> D-Ribose 5-phosphate + D-Xylulose 5-phosphate. Reaction R01641 (HPOKI898_02100), as in step 3 of module M00007.
12) D-Ribose 5-phosphate <=> D-Ribulose 5-phosphate. Reaction R01056 (HPOKI898_04145), as in step 5 of module M00007.
13) From the product of step 11: D-Xylulose 5-phosphate <=> D-Ribulose 5-phosphate. Reaction R01529 (HPOKI898_07870), as in step 4 of module M00007.
14) D-Ribulose 5-phosphate <=> D-Ribulose 1,5-bisphosphate. Reaction R01523.

Pentose phosphate pathway (Pentose phosphate cycle) (module M00004, partly present):
1) beta-D-Glucose 6-phosphate <=> D-Glucono-1,5-lactone 6-phosphate. Reaction R02736 (HPOKI898_05790), as in step 1 of module M00008. Alternatively: beta-D-Glucose 6-phosphate + NAD+ <=> D-Glucono-1,5-lactone 6-phosphate + NADH + H+ (R10907, EC 1.1.1.363). Catalysed by glucose-6-phosphate 1-dehydrogenase: HPOKI898_05790.
2) D-Glucono-1,5-lactone 6-phosphate <=> 6-Phospho-D-gluconate. Reaction R02035 (HPOKI898_05795), as in step 2 of module M00008.
3) 6-Phospho-D-gluconate <=> D-Ribulose 5-phosphate. Reaction R01528 or R10221.
4) D-Ribulose 5-phosphate <=> D-Xylulose 5-phosphate. Reaction R01529 (HPOKI898_07870), as in step 4 of module M00007.
5) From the product of step 3: D-Ribulose 5-phosphate <=> D-Ribose 5-phosphate. Reaction R01056 (HPOKI898_04145), as in step 5 of module M00007.
6) D-Ribose 5-phosphate + D-Xylulose 5-phosphate <=> Sedoheptulose 7-phosphate + D-Glyceraldehyde 3-phosphate. Reaction R01641 (HPOKI898_02100), as in step 3 of module M00007.
7) Sedoheptulose 7-phosphate + D-Glyceraldehyde 3-phosphate <=> D-Erythrose 4-phosphate + D-Fructose 6-phosphate. Reaction R08575 (HPOKI898_07570), as in step 2 of module M00007.
8) D-Erythrose 4-phosphate + D-Xylulose 5-phosphate <=> D-Fructose 6-phosphate + D-Glyceraldehyde 3-phosphate. Reaction R01067 (HPOKI898_02100), as in step 1 of module M00007.
9) D-Fructose 6-phosphate <=> alpha-D-Glucose 6-phosphate. alpha-D-Glucose 6-phosphate <=> D-Fructose 6-phosphate (R13199, EC 5.3.1.9). Catalysed by glucose-6-phosphate isomerase: HPOKI898_06155.
10) alpha-D-Glucose 6-phosphate <=> beta-D-Glucose 6-phosphate (R02739, EC 5.3.1.9). Catalysed by glucose-6-phosphate isomerase: HPOKI898_06155.

Tetrahydrofolate biosynthesis, GTP => THF (module M00126, partly present):
1) GTP <=> Formamidopyrimidine nucleoside triphosphate. Reaction R00428 (HPOKI898_04845, HPOKI898_05035), as in step 1 of module M00988.
2) Formamidopyrimidine nucleoside triphosphate <=> 2,5-Diaminopyrimidine nucleoside triphosphate. Reaction R05046 (HPOKI898_04845, HPOKI898_05035), as in step 2 of module M00988.
3) 2,5-Diaminopyrimidine nucleoside triphosphate <=> 2,5-Diamino-6-(5'-triphosphoryl-3',4'-trihydroxy-2'-oxopentyl)-amino-4-oxopyrimidine. Reaction R05048 (HPOKI898_04845, HPOKI898_05035), as in step 3 of module M00988.
4) 2,5-Diamino-6-(5'-triphosphoryl-3',4'-trihydroxy-2'-oxopentyl)-amino-4-oxopyrimidine <=> 7,8-Dihydroneopterin 3'-triphosphate. Reaction R04639 (HPOKI898_04845, HPOKI898_05035), as in step 4 of module M00988.
5) 7,8-Dihydroneopterin 3'-triphosphate <=> Dihydroneopterin phosphate. Reaction R04638.
6) Dihydroneopterin phosphate <=> 7,8-Dihydroneopterin. Reaction R04621.
7) 7,8-Dihydroneopterin <=> 6-(Hydroxymethyl)-7,8-dihydropterin. 7,8-Dihydroneopterin <=> Glycolaldehyde + 6-(Hydroxymethyl)-7,8-dihydropterin (R03504, EC 4.1.2.25). Catalysed by 7,8-dihydroneopterin aldolase/epimerase/oxygenase: HPOKI898_07645.
8) 6-(Hydroxymethyl)-7,8-dihydropterin <=> 6-Hydroxymethyl-7,8-dihydropterin diphosphate. ATP + 6-(Hydroxymethyl)-7,8-dihydropterin <=> AMP + 6-Hydroxymethyl-7,8-dihydropterin diphosphate (R03503, EC 2.7.6.3). Catalysed by 2-amino-4-hydroxy-6-hydroxymethyldihydropteridine diphosphokinase: HPOKI898_02365.
9) From the product of step 7: 6-(Hydroxymethyl)-7,8-dihydropterin <=> Dihydropteroate. 6-(Hydroxymethyl)-7,8-dihydropterin + 4-Aminobenzoate <=> Dihydropteroate + H2O (R03066, EC 2.5.1.15). Catalysed by dihydropteroate synthase: HPOKI898_06540.
10) From the product of step 8: 6-Hydroxymethyl-7,8-dihydropterin diphosphate <=> Dihydropteroate. 6-Hydroxymethyl-7,8-dihydropterin diphosphate + 4-Aminobenzoate <=> Diphosphate + Dihydropteroate (R03067, EC 2.5.1.15). Catalysed by dihydropteroate synthase: HPOKI898_06540.
11) Dihydropteroate <=> Dihydrofolate. ATP + Dihydropteroate + L-Glutamate <=> ADP + Orthophosphate + Dihydrofolate (R02237, EC 6.3.2.12, 6.3.2.17). Catalysed by dihydrofolate synthase / folylpolyglutamate synthase: HPOKI898_07950.
12) Dihydrofolate <=> Tetrahydrofolate. Reaction R00936 or R00939.

KDO2-lipid A biosynthesis, Raetz pathway, LpxL-LpxM type (module M00060, partly present):
1) UDP-N-acetyl-alpha-D-glucosamine <=> UDP-3-O-(3-hydroxytetradecanoyl)-N-acetylglucosamine. (3R)-3-Hydroxytetradecanoyl-[acyl-carrier protein] + UDP-N-acetyl-alpha-D-glucosamine <=> Acyl-carrier protein + UDP-3-O-(3-hydroxytetradecanoyl)-N-acetylglucosamine (R04567, EC 2.3.1.129). Catalysed by UDP-N-acetylglucosamine acyltransferase: HPOKI898_00415.
2) UDP-3-O-(3-hydroxytetradecanoyl)-N-acetylglucosamine <=> UDP-3-O-(3-hydroxytetradecanoyl)-D-glucosamine. UDP-3-O-(3-hydroxytetradecanoyl)-N-acetylglucosamine + H2O <=> UDP-3-O-(3-hydroxytetradecanoyl)-D-glucosamine + Acetate (R04587, EC 3.5.1.108). Catalysed by UDP-3-O-[3-hydroxymyristoyl] N-acetylglucosamine deacetylase: HPOKI898_02285.
3) UDP-3-O-(3-hydroxytetradecanoyl)-D-glucosamine <=> UDP-2,3-bis(3-hydroxytetradecanoyl)glucosamine. UDP-3-O-(3-hydroxytetradecanoyl)-D-glucosamine + (3R)-3-Hydroxytetradecanoyl-[acyl-carrier protein] <=> UDP-2,3-bis(3-hydroxytetradecanoyl)glucosamine + Acyl-carrier protein (R04550, EC 2.3.1.191). Catalysed by UDP-3-O-[3-hydroxymyristoyl] glucosamine N-acyltransferase: HPOKI898_01280.
4) UDP-2,3-bis(3-hydroxytetradecanoyl)glucosamine <=> Lipid X. UDP-2,3-bis(3-hydroxytetradecanoyl)glucosamine + H2O <=> UMP + Lipid X (R04549, EC 3.6.1.54). Catalysed by UDP-2,3-diacylglucosamine hydrolase: HPOKI898_05575.
5) UDP-2,3-bis(3-hydroxytetradecanoyl)glucosamine + Lipid X <=> Lipid A disaccharide. UDP-2,3-bis(3-hydroxytetradecanoyl)glucosamine + Lipid X <=> UDP + Lipid A disaccharide (R04606, EC 2.4.1.182). Catalysed by lipid-A-disaccharide synthase: HPOKI898_02705.
6) Lipid A disaccharide <=> 2,3,2'3'-Tetrakis(3-hydroxytetradecanoyl)-D-glucosaminyl-1,6-beta-D-glucosamine 1,4'-bisphosphate. ATP + Lipid A disaccharide <=> ADP + 2,3,2'3'-Tetrakis(3-hydroxytetradecanoyl)-D-glucosaminyl-1,6-beta-D-glucosamine 1,4'-bisphosphate (R04657, EC 2.7.1.130). Catalysed by tetraacyldisaccharide 4'-kinase: HPOKI898_01955.
7) 2,3,2'3'-Tetrakis(3-hydroxytetradecanoyl)-D-glucosaminyl-1,6-beta-D-glucosamine 1,4'-bisphosphate <=> 3-Deoxy-D-manno-octulosonyl-lipid IV(A). 2,3,2'3'-Tetrakis(3-hydroxytetradecanoyl)-D-glucosaminyl-1,6-beta-D-glucosamine 1,4'-bisphosphate + CMP-3-deoxy-D-manno-octulosonate <=> 3-Deoxy-D-manno-octulosonyl-lipid IV(A) + CMP (R04658, EC 2.4.99.12). Catalysed by 3-deoxy-D-manno-octulosonic-acid transferase: HPOKI898_05025.
8) 3-Deoxy-D-manno-octulosonyl-lipid IV(A) <=> KDO2-lipid IVA. 3-Deoxy-D-manno-octulosonyl-lipid IV(A) + CMP-3-deoxy-D-manno-octulosonate <=> KDO2-lipid IVA + CMP (R05074, EC 2.4.99.13). Catalysed by 3-deoxy-D-manno-octulosonic-acid transferase: HPOKI898_05025.
9) KDO2-lipid IVA <=> Lauroyl-KDO2-lipid IV(A). Dodecanoyl-[acyl-carrier protein] + KDO2-lipid IVA <=> Lauroyl-KDO2-lipid IV(A) + Acyl-carrier protein (R05146, EC 2.3.1.241). Catalysed by Kdo2-lipid IVA lauroyltransferase/acyltransferase: HPOKI898_01705.
10) Lauroyl-KDO2-lipid IV(A) <=> KDO2-lipid A. Reaction R05075.

Lysine biosynthesis, succinyl-DAP pathway, aspartate => lysine (module M00016, partly present):
1) L-Aspartate <=> 4-Phospho-L-aspartate. Reaction R00480 (HPOKI898_06525), as in step 1 of module M00018.
2) 4-Phospho-L-aspartate <=> L-Aspartate 4-semialdehyde. Reaction R02291 (HPOKI898_06275), as in step 2 of module M00018.
3) L-Aspartate 4-semialdehyde <=> (2S,4S)-4-Hydroxy-2,3,4,5-tetrahydrodipicolinate. L-Aspartate 4-semialdehyde + Pyruvate <=> (2S,4S)-4-Hydroxy-2,3,4,5-tetrahydrodipicolinate + H2O (R10147, EC 4.3.3.7). Catalysed by 4-hydroxy-tetrahydrodipicolinate synthase: HPOKI898_02480.
4) (2S,4S)-4-Hydroxy-2,3,4,5-tetrahydrodipicolinate <=> 2,3,4,5-Tetrahydrodipicolinate. 2,3,4,5-Tetrahydrodipicolinate + NAD+ + H2O <=> (2S,4S)-4-Hydroxy-2,3,4,5-tetrahydrodipicolinate + NADH + H+ (R04198, EC 1.17.1.8). Catalysed by 4-hydroxy-tetrahydrodipicolinate reductase: HPOKI898_04495. Alternatively: 2,3,4,5-Tetrahydrodipicolinate + NADP+ + H2O <=> (2S,4S)-4-Hydroxy-2,3,4,5-tetrahydrodipicolinate + NADPH + H+ (R04199, EC 1.17.1.8). Catalysed by 4-hydroxy-tetrahydrodipicolinate reductase: HPOKI898_04495.
5) 2,3,4,5-Tetrahydrodipicolinate <=> N-Succinyl-2-L-amino-6-oxoheptanedioate. Succinyl-CoA + 2,3,4,5-Tetrahydrodipicolinate + H2O <=> CoA + N-Succinyl-2-L-amino-6-oxoheptanedioate (R04365, EC 2.3.1.117). Catalysed by 2,3,4,5-tetrahydropyridine-2,6-dicarboxylate N-succinyltransferase: HPOKI898_03885.
6) N-Succinyl-2-L-amino-6-oxoheptanedioate <=> N-Succinyl-LL-2,6-diaminoheptanedioate. Reaction R04475.
7) N-Succinyl-LL-2,6-diaminoheptanedioate <=> LL-2,6-Diaminoheptanedioate. N-Succinyl-LL-2,6-diaminoheptanedioate + H2O <=> Succinate + LL-2,6-Diaminoheptanedioate (R02734, EC 3.5.1.18). Catalysed by succinyl-diaminopimelate desuccinylase: HPOKI898_01360.
8) LL-2,6-Diaminoheptanedioate <=> meso-2,6-Diaminoheptanedioate (R02735, EC 5.1.1.7). Catalysed by diaminopimelate epimerase: HPOKI898_04185.
9) meso-2,6-Diaminoheptanedioate <=> L-Lysine. meso-2,6-Diaminoheptanedioate <=> L-Lysine + CO2 (R00451, EC 4.1.1.20). Catalysed by diaminopimelate decarboxylase: HPOKI898_01755.

Reductive citrate cycle (Arnon-Buchanan cycle) (module M00173, partly present):
1) Acetyl-CoA <=> Pyruvate. 2 Reduced ferredoxin + Acetyl-CoA + CO2 + 2 H+ <=> 2 Oxidized ferredoxin + Pyruvate + CoA (R01196, EC 1.2.7.1, 1.2.7.11). Catalysed by pyruvate ferredoxin oxidoreductase delta subunit: porD (HPOKI898_05840); 2-oxoglutarate/2-oxoacid ferredoxin oxidoreductase subunit alpha: HPOKI898_04065; 2-oxoglutarate/2-oxoacid ferredoxin oxidoreductase subunit beta: HPOKI898_04060. Alternatively: Pyruvate + CoA + Oxidized flavodoxin <=> Acetyl-CoA + CO2 + Reduced flavodoxin (R10866, EC 1.2.8.1). Catalysed by pyruvate synthase (flavodoxin) subunit A: porA (HPOKI898_05845); pyruvate synthase (flavodoxin) subunit B: HPOKI898_05850; pyruvate synthase (flavodoxin) subunit C: porC (HPOKI898_05835); pyruvate synthase (flavodoxin) subunit D: porD.
2) Pyruvate <=> Phosphoenolpyruvate. ATP + Pyruvate + H2O <=> AMP + Phosphoenolpyruvate + Orthophosphate (R00199, EC 2.7.9.2). Catalysed by pyruvate, water dikinase: HPOKI898_00905.
3) Phosphoenolpyruvate <=> Oxaloacetate. Reaction R00345.
4) Oxaloacetate <=> (S)-Malate. Reaction R00342.
5) (S)-Malate <=> Fumarate. Reaction R01082 (fumC), as in step 9 of module M00009.
6) Fumarate <=> Succinate. Reaction R02164 (HPOKI898_01260, frdB, HPOKI898_01265), as in step 8 of module M00009.
7) Succinate <=> Succinyl-CoA. Reaction R00405.
8) Succinyl-CoA <=> 2-Oxoglutarate. Reaction R01197 (HPOKI898_04065, HPOKI898_04060, HPOKI898_04070, oorC), as in the alternative to steps 4-5 of module M00009.
9) 2-Oxoglutarate <=> Isocitrate. Reaction R00267 (HPOKI898_00175), as in step 3 of module M00010.
10) Isocitrate <=> cis-Aconitate. Reaction R01900 (HPOKI898_03140), as in step 2 of module M00010.
11) cis-Aconitate <=> Citrate. Reaction R01325 (HPOKI898_03140), as in step 2 of module M00010.
12) Citrate <=> (3S)-Citryl-CoA. Reaction R01322.
13) (3S)-Citryl-CoA <=> Oxaloacetate + Acetyl-CoA. Reaction R00354.

Pimeloyl-ACP biosynthesis, BioC-BioH pathway, malonyl-ACP => pimeloyl-ACP (module M00572, partly present):
1) Malonyl-[acyl-carrier protein] <=> Malonyl-[acp] methyl ester. S-Adenosyl-L-methionine + Malonyl-[acyl-carrier protein] <=> S-Adenosyl-L-homocysteine + Malonyl-[acp] methyl ester (R09543, EC 2.1.1.197). Catalysed by malonyl-CoA O-methyltransferase: HPOKI898_06665.
2) Malonyl-[acp] methyl ester <=> 3-Ketoglutaryl-[acp] methyl ester. Malonyl-[acp] methyl ester + Malonyl-[acyl-carrier protein] <=> 3-Ketoglutaryl-[acp] methyl ester + CO2 + Acyl-carrier protein (R10115, EC 2.3.1.179). Catalysed by 3-oxoacyl-[acyl-carrier-protein] synthase II: HPOKI898_04230.
3) 3-Ketoglutaryl-[acp] methyl ester <=> 3-Hydroxyglutaryl-[acp] methyl ester. 3-Ketoglutaryl-[acp] methyl ester + NADPH + H+ <=> 3-Hydroxyglutaryl-[acp] methyl ester + NADP+ (R10116, EC 1.1.1.100). Catalysed by 3-oxoacyl-[acyl-carrier protein] reductase: HPOKI898_04215.
4) 3-Hydroxyglutaryl-[acp] methyl ester <=> Enoylglutaryl-[acp] methyl ester. 3-Hydroxyglutaryl-[acp] methyl ester <=> Enoylglutaryl-[acp] methyl ester + H2O (R10117, EC 4.2.1.59). Catalysed by 3-hydroxyacyl-[acyl-carrier-protein] dehydratase: HPOKI898_00410.
5) Enoylglutaryl-[acp] methyl ester <=> Glutaryl-[acp] methyl ester. Enoylglutaryl-[acp] methyl ester + NADPH + H+ <=> Glutaryl-[acp] methyl ester + NADP+ (R10118, EC 1.3.1.10). Catalysed by enoyl-[acyl-carrier protein] reductase I: HPOKI898_01275.
6) Glutaryl-[acp] methyl ester <=> 3-Ketopimeloyl-[acp] methyl ester. Glutaryl-[acp] methyl ester + Malonyl-[acyl-carrier protein] <=> 3-Ketopimeloyl-[acp] methyl ester + CO2 + Acyl-carrier protein (R10119, EC 2.3.1.179). Catalysed by 3-oxoacyl-[acyl-carrier-protein] synthase II: HPOKI898_04230.
7) 3-Ketopimeloyl-[acp] methyl ester <=> 3-Hydroxypimeloyl-[acp] methyl ester. 3-Ketopimeloyl-[acp] methyl ester + NADPH + H+ <=> 3-Hydroxypimeloyl-[acp] methyl ester + NADP+ (R10120, EC 1.1.1.100). Catalysed by 3-oxoacyl-[acyl-carrier protein] reductase: HPOKI898_04215.
8) 3-Hydroxypimeloyl-[acp] methyl ester <=> Enoylpimeloyl-[acp] methyl ester. 3-Hydroxypimeloyl-[acp] methyl ester <=> Enoylpimeloyl-[acp] methyl ester + H2O (R10121, EC 4.2.1.59). Catalysed by 3-hydroxyacyl-[acyl-carrier-protein] dehydratase: HPOKI898_00410.
9) Enoylpimeloyl-[acp] methyl ester <=> Pimeloyl-[acyl-carrier protein] methyl ester. Enoylpimeloyl-[acp] methyl ester + NADPH + H+ <=> Pimeloyl-[acyl-carrier protein] methyl ester + NADP+ (R10122, EC 1.3.1.10). Catalysed by enoyl-[acyl-carrier protein] reductase I: HPOKI898_01275.
10) Pimeloyl-[acyl-carrier protein] methyl ester <=> Pimeloyl-[acyl-carrier protein]. Reaction R09725.

Riboflavin biosynthesis, plants and bacteria, GTP => riboflavin/FMN/FAD (module M00125, partly present):
1) GTP <=> 2,5-Diamino-6-(5-phospho-D-ribosylamino)pyrimidin-4(3H)-one. GTP + 4 H2O <=> Formate + 2,5-Diamino-6-(5-phospho-D-ribosylamino)pyrimidin-4(3H)-one + 2 Orthophosphate (R00425, EC 3.5.4.25). Catalysed by GTP cyclohydrolase II: HPOKI898_03030; 3,4-dihydroxy 2-butanone 4-phosphate synthase / GTP cyclohydrolase II: HPOKI898_03020.
2) 2,5-Diamino-6-(5-phospho-D-ribosylamino)pyrimidin-4(3H)-one <=> 5-Amino-6-(5'-phosphoribosylamino)uracil. 2,5-Diamino-6-(5-phospho-D-ribosylamino)pyrimidin-4(3H)-one + H2O <=> 5-Amino-6-(5'-phosphoribosylamino)uracil + Ammonia (R03459, EC 3.5.4.26). Catalysed by diaminohydroxyphosphoribosylaminopyrimidine deaminase / 5-amino-6-(5-phosphoribosylamino)uracil reductase: HPOKI898_07620.
3) 5-Amino-6-(5'-phosphoribosylamino)uracil <=> 5-Amino-6-(5'-phospho-D-ribitylamino)uracil. 5-Amino-6-(5'-phospho-D-ribitylamino)uracil + NADP+ <=> 5-Amino-6-(5'-phosphoribosylamino)uracil + NADPH + H+ (R03458, EC 1.1.1.193). Catalysed by diaminohydroxyphosphoribosylaminopyrimidine deaminase / 5-amino-6-(5-phosphoribosylamino)uracil reductase: HPOKI898_07620.
4) 5-Amino-6-(5'-phospho-D-ribitylamino)uracil <=> 5-Amino-6-(1-D-ribitylamino)uracil. Reaction R07280.
5) New starting compound: D-Ribulose 5-phosphate <=> L-3,4-Dihydroxybutan-2-one 4-phosphate. D-Ribulose 5-phosphate <=> L-3,4-Dihydroxybutan-2-one 4-phosphate + Formate (R07281, EC 4.1.99.12). Catalysed by 3,4-dihydroxy 2-butanone 4-phosphate synthase / GTP cyclohydrolase II: HPOKI898_03020.
6) 5-Amino-6-(1-D-ribitylamino)uracil + L-3,4-Dihydroxybutan-2-one 4-phosphate <=> 6,7-Dimethyl-8-(D-ribityl)lumazine. 5-Amino-6-(1-D-ribitylamino)uracil + L-3,4-Dihydroxybutan-2-one 4-phosphate <=> 6,7-Dimethyl-8-(D-ribityl)lumazine + 2 H2O + Orthophosphate (R04457, EC 2.5.1.78). Catalysed by 6,7-dimethyl-8-ribityllumazine synthase: ribH (HPOKI898_00010).
7) 6,7-Dimethyl-8-(D-ribityl)lumazine <=> Riboflavin. 2 6,7-Dimethyl-8-(D-ribityl)lumazine <=> Riboflavin + 5-Amino-6-(1-D-ribitylamino)uracil (R00066, EC 2.5.1.9). Catalysed by riboflavin synthase: HPOKI898_08090.
8) Riboflavin <=> FMN. ATP + Riboflavin <=> ADP + FMN (R00549, EC 2.7.1.26). Catalysed by riboflavin kinase / FMN adenylyltransferase: HPOKI898_02105.
9) FMN <=> FAD. ATP + FMN <=> Diphosphate + FAD (R00161, EC 2.7.7.2). Catalysed by riboflavin kinase / FMN adenylyltransferase: HPOKI898_02105.

Glycolysis (Embden-Meyerhof pathway), glucose => pyruvate (module M00001, partly present):
1) alpha-D-Glucose <=> alpha-D-Glucose 6-phosphate. Reaction R01786 (HPOKI898_05800), as in step 1 of module M00549.
2) alpha-D-Glucose 6-phosphate <=> D-Fructose 6-phosphate. Reaction R13199 (HPOKI898_06155), as in step 9 of module M00004.
3) D-Fructose 6-phosphate <=> D-Fructose 1,6-bisphosphate. Reaction R00756 or R05805.
4) D-Fructose 1,6-bisphosphate <=> Glycerone phosphate + D-Glyceraldehyde 3-phosphate. Reaction R01068 (HPOKI898_01195), as in step 5 of module M00165.
5) Glycerone phosphate <=> D-Glyceraldehyde 3-phosphate. Reaction R01015 (HPOKI898_01270), as in step 4 of module M00165.
6) D-Glyceraldehyde 3-phosphate <=> 3-Phospho-D-glyceroyl phosphate. Reaction R01061 (HPOKI898_04810, HPOKI898_07120), as in step 3 of module M00165.
7) 3-Phospho-D-glyceroyl phosphate <=> 3-Phospho-D-glycerate. Reaction R01512 (pgk), as in step 2 of module M00165.
8) 3-Phospho-D-glycerate <=> 2-Phospho-D-glycerate. 2-Phospho-D-glycerate <=> 3-Phospho-D-glycerate (R01518, EC 5.4.2.12). Catalysed by 2,3-bisphosphoglycerate-independent phosphoglycerate mutase: HPOKI898_05100.
9) 2-Phospho-D-glycerate <=> Phosphoenolpyruvate. 2-Phospho-D-glycerate <=> Phosphoenolpyruvate + H2O (R00658, EC 4.2.1.11). Catalysed by enolase 1/2/3: eno (HPOKI898_01080).
10) Phosphoenolpyruvate <=> Pyruvate. Reaction R00200.

C5 isoprenoid biosynthesis, non-mevalonate pathway (module M00096, partly present):
1) D-Glyceraldehyde 3-phosphate + Pyruvate <=> 1-Deoxy-D-xylulose 5-phosphate. Pyruvate + D-Glyceraldehyde 3-phosphate <=> 1-Deoxy-D-xylulose 5-phosphate + CO2 (R05636, EC 2.2.1.7). Catalysed by 1-deoxy-D-xylulose-5-phosphate synthase: HPOKI898_02050.
